# Cardiolipin Biosynthesis CL(i-14:0/i-14:0/i-15:0/a-15:0)[rac] (SMP0505557)

Organism: Mus musculus
Category: Metabolite Pathway / Metabolic

## Description
Cardiolipin (CL) is an important component of the inner mitochondrial membrane where it constitutes about 20% of the total lipid composition. It is essential for the optimal function of numerous enzymes that are involved in mitochondrial energy metabolism (Wikipedia). Cardiolipin biosynthesis occurs mainly in the mitochondria, but there also exists an alternative synthesis route for CDP-diacylglycerol that takes place in the endoplasmic reticulum. This second route may supplement this pathway. All membrane-localized enzymes are coloured dark green in the image. First, dihydroxyacetone phosphate (or glycerone phosphate) from glycolysis is used by the cytosolic enzyme glycerol-3-phosphate dehydrogenase [NAD(+)] to synthesize sn-glycerol 3-phosphate. Second, the mitochondrial outer membrane enzyme glycerol-3-phosphate acyltransferase esterifies an acyl-group to the sn-1 position of sn-glycerol 3-phosphate to form 1-acyl-sn-glycerol 3-phosphate (lysophosphatidic acid or LPA). Third, the enzyme 1-acyl-sn-glycerol-3-phosphate acyltransferase converts LPA into phosphatidic acid (PA or 1,2-diacyl-sn-glycerol 3-phosphate) by esterifying an acyl-group to the sn-2 position of the glycerol backbone. PA is then transferred to the inner mitochondrial membrane to continue cardiolipin synthesis. Fourth, magnesium-dependent phosphatidate cytidylyltransferase catalyzes the conversion of PA into CDP-diacylglycerol. Fifth, CDP-diacylglycerol--glycerol-3-phosphate 3-phosphatidyltransferase synthesizes phosphatidylglycerophosphate (PGP). Sixth, phosphatidylglycerophosphatase and protein-tyrosine phosphatase dephosphorylates PGP to form phosphatidylglycerol (PG). Last, cardiolipin synthase catalyzes the synthesis of cardiolipin by transferring a phosphatidyl group from a second CDP-diacylglycerol to PG. It requires a divalent metal cation cofactor.

## References
PMID 3027100, PMID 3755721, PMID 3015943, PMID 1721057, PMID 16682971, PMID 16141072